AGORA2 Staphylococcus aureus M1462: Vitamin B6 metabolism
Organism: Staphylococcus aureus M1462
3 reactions and 4 genes.

1. 4-Hydroxy-L-threonine synthase (4HTHRS), EC 4.2.3.1
   H2O + O-Phospho-4-hydroxy-L-threonine -> 4-Hydroxy-L-threonine + phosphate  (cytosol)
   Genes: U99_RS10375

2. Erythronate 4-phosphate (4per) dehydrogenase (PERD), EC 1.1.1.290
   4-Phospho-D-erythronate + NAD+ <-> H+ + NADH + 2-Oxo-3-hydroxy-4-phosphobutanoate  (cytosol)
   Genes: 1158495.3.1747_4.peg

3. Pyridoxine biosynthesis glutamine amidotransferase (PLPS), EC 2.4.2.-
   Glyceraldehyde 3-phosphate + L-glutamine + D-ribulose 5-phosphate(2-) -> L-glutamate + 3 H2O + H+ + phosphate + Pyridoxal 5-phosphate  (cytosol)
   Genes: U99_RS06570 or U99_RS06565